One subsystem of AGORA2 Cutibacterium acnes HL036PA1, a genome-scale metabolic model of Cutibacterium acnes HL036PA1, version 2.01: 10 reactions and 12 genes.

reaction | equation | compartment | EC | gene rule | PMID
Carbamoyl-Phosphate Synthase (Glutamine-Hydrolysing) | 2 ATP + L-glutamine + Water + Bicarbonate => 2 ADP + Carbamoyl phosphate + L-glutamate + 2 proton + hydrogenphosphate | cytosol | 6.3.5.5 | 765106.3.1785_4.peg or 765106.3.1786_1.peg | -
aspartate carbamoyltransferase | L-aspartate + Carbamoyl phosphate => N-Carbamoyl-L-aspartate + proton + hydrogenphosphate | cytosol | 2.1.3.2 | 765106.3.1783_5.peg | -
Dihydroorotase | (S)-dihydroorotate + Water <=> N-Carbamoyl-L-aspartate + proton | cytosol | 3.5.2.3 | 765106.3.1784_6.peg | -
CTP Synthase (Glutamine) | ATP + L-glutamine + Water + UTP => ADP + CTP + L-glutamate + 2 proton + hydrogenphosphate | cytosol | 6.3.4.2 | 765106.3.2202_19.peg | -
Orotidine-5-phosphate pyrophosphate phosphoribosyltransferase | Orotate + 5-Phospho-alpha-D-ribose 1-diphosphate => Orotidine 5-phosphate + Diphosphate | cytosol | 2.4.2.10 | 765106.3.1790_13.peg | -
Orotidine-5-Phosphate Decarboxylase | proton + Orotidine 5-phosphate => Carbon dioxide + UMP | cytosol | 4.1.1.23 | 765106.3.1789_14.peg | -
Uridine Kinase (ATP:Uridine) | ATP + Uridine => ADP + proton + UMP | cytosol | 2.7.1.213, 2.7.1.48 | WP_002515978.1 | -
uridine kinase (GTP:Uridine) | GTP + Uridine => GDP + proton + UMP | cytosol | 2.7.1.48 | WP_002515978.1 | -
uridine kinase (ITP:Uridine) | ITP(3-) + Uridine => proton + IDP(3-) + UMP | cytosol | 2.7.1.48 | WP_002515978.1 | -
yUMP synthetase | alpha-D-Ribose 5-phosphate + uracil <=> Water + Pseudouridine 5-phosphate | cytosol | 4.2.1.70 | (HMPREF9604_RS10495 and HMPREF9604_RS00455) or unknown genes and HMPREF9604_RS00980 and HMPREF9604_RS03890) | -

Genes: 765106.3.1783_5.peg, 765106.3.1785_4.peg, 765106.3.1786_1.peg, 765106.3.2202_19.peg, 765106.3.1784_6.peg, 765106.3.1789_14.peg, 765106.3.1790_13.peg, WP_002515978.1, HMPREF9604_RS10495, HMPREF9604_RS00455, HMPREF9604_RS00980, HMPREF9604_RS03890

Subsystem: Pyrimidine synthesis